Alternate Carbon and Nitrogen source, D Amino acids Metabolism in an organism or community that the file does not name
Subsystem of SRR9219885.asm1 (Gibbons-Lab/2021_microbiome_course_data), a genome-scale metabolic model of an organism or community that the file does not name. It holds 9 reactions and 2 genes.
The model file names no subsystems; reactions are grouped by the subsystem or pathway that their identifiers have in BiGG, VMH, KEGG or MetaCyc, so a group may be only a fragment of its pathway.

1. D Amino acid dehydrogenase  val D (DAAD12)
   FAD + H2O + D Valine + 2 H+ -> 3-Methyl-2-oxobutanoate + FADH2 + Ammonium  (cytosol)
   Genes: k141_19_21

2. D Amino acid dehydrogenase  arg D (DAAD2)
   D-Arginine + FAD + H2O -> 2-Oxoarginine + FADH2 + Ammonium  (cytosol)
   Genes: k141_19_21

3. D Amino acid dehydrogenase  orn D (DAAD5)
   FAD + H2O + D-Ornithine -> 5-Amino-2-oxopentanoate + FADH2 + Ammonium  (cytosol)
   Genes: k141_19_21

4. D Amino acid dehydrogenase  pro D (DAAD7)
   FAD + D-Proline -> 1-Pyrroline-2-carboxylate + FADH2  (cytosol)
   Genes: k141_19_21

5. Delta1 piperideine 2 carboxylate reductase (1P2CBXLR)
   1-Pyrroline-2-carboxylate + 2 H+ + NADPH -> NADP+ + L-Proline  (cytosol)

6. D Amino acid dehydrogenase  ser D (DAAD8)
   FAD + H2O + D-Serine -> FADH2 + Hydroxypyruvate + Ammonium  (cytosol)
   Genes: k141_19_21

7. Cysteine racemase (DLCYSR)
   L-Cysteine <-> D-Cysteine  (cytosol)
   Genes: k141_78_20

8. Methionine racemase (DLMETR)
   L-Methionine <-> D-Methionine  (cytosol)
   Genes: k141_78_20

9. D Amino acid dehydrogenase  D met (DAAD4)
   FAD + H2O + D-Methionine -> 2-keto-4-methylthiobutyrate + FADH2 + Ammonium  (cytosol)
   Genes: k141_19_21

Genes: k141_19_21, k141_78_20